One subsystem of HS (PaulineGHG/aucomana), a genome-scale metabolic model of an organism or community that the file does not name: 6 reactions and 4 genes.

- ATP + pyridoxine → H+ + ADP + pyridoxine 5'-phosphate in the cytosol. pyridoxal kinase, encoded by (CP000802_1_1704) or (CP000802_1_2542).
- dioxygen + pyridoxine 5'-phosphate → hydrogen peroxide + pyridoxal 5'-phosphate in the cytosol. pyridoxamine 5'-phosphate oxidase, encoded by CP000802_1_1706.
- pyridoxal 5'-phosphate + H2O → pyridoxal + phosphate in the cytosol. pyridoxal-5'-phosphate phosphohydrolase, encoded by CP000802_1_0522.
- pyridoxal + ATP → pyridoxal 5'-phosphate + H+ + ADP in the cytosol. pyridoxal kinase, encoded by (CP000802_1_1704) or (CP000802_1_2542).
- pyridoxamine + ATP → pyridoxamine 5'-phosphate + H+ + ADP in the cytosol. pyridoxal kinase, encoded by (CP000802_1_1704) or (CP000802_1_2542).
- H2O + pyridoxamine 5'-phosphate + dioxygen → ammonium + hydrogen peroxide + pyridoxal 5'-phosphate in the cytosol. pyridoxamine 5'-phosphate oxidase, encoded by CP000802_1_1706.

Subsystem: pyridoxal 5'-phosphate salvage II (plants)